Reactions with no subsystem in Pseudomonas oleovorans MOIL14HWK12
Subsystem of AGORA 1.03 Pseudomonas oleovorans MOIL14HWK12, a genome-scale metabolic model of Pseudomonas oleovorans MOIL14HWK12. It holds 19 reactions and 53 genes.

- ADP [cytosol] + 4 H+ [extracellular space] + phosphate [cytosol] → ATP [cytosol] + H2O [cytosol] + 3 H+ [cytosol]. ATP synthase (four protons for one ATP), encoded by g.206609.CDS.2276 and g.206609.CDS.2468 and g.206609.CDS.2050 and g.206609.CDS.2167 and g.206609.CDS.2370 and g.206609.CDS.2338 and g.206609.CDS.2831 and unknown gene and g.206609.CDS.1963.
- 2 H+ [cytosol] + 0.5 O2 [cytosol] + Ubiquinol-8 [cytosol] → H2O [cytosol] + 2 H+ [extracellular space] + Ubiquinone-8 [cytosol]. cytochrome oxidase bd (ubiquinol-8: 2 protons), encoded by (g.206609.CDS.1913 or g.206609.CDS.3401) or (g.206609.CDS.1098 or g.206609.CDS.3862) or (g.206609.CDS.2983 or g.206609.CDS.1149) or (g.206609.CDS.3697 or g.206609.CDS.1705) or (g.206609.CDS.92 and g.206609.CDS.171) or (unknown gene and g.206609.CDS.2848 and unknown genes or (g.206609.CDS.870 and unknown genes and g.206609.CDS.723 and unknown genes.
- Formate [cytosol] + 3 H+ [cytosol] + Ubiquinone-8 [cytosol] → CO2 [cytosol] + 2 H+ [extracellular space] + Ubiquinol-8 [cytosol]. formate dehydrogenase (quinone-8: 2 protons) (EC 1.2.2.1), encoded by (g.206609.CDS.3300 or g.206609.CDS.940) and (g.206609.CDS.280 or g.206609.CDS.3897 or g.206609.CDS.3446 or g.206609.CDS.690 or g.206609.CDS.522 or g.206609.CDS.3527) and unknown gene and (g.206609.CDS.654 or g.206609.CDS.3284) and unknown genes.
- Reduced FMN + Isethionic acid + O2 → FMN + glycolaldehyde + H2O + H+ + Sulfite in the cytosol. FMNH2-dependent monooxygenase (EC 1.14.14.5), encoded by g.206609.CDS.694 or g.206609.CDS.4553.
- Reduced FMN + methanesulfonate + O2 → formaldehyde + FMN + H2O + H+ + Sulfite in the cytosol. FMNH2-dependent monooxygenase (methanesulfonate) (EC 1.14.14.34, 1.14.14.5, 1.14.14.), encoded by g.206609.CDS.694 or g.206609.CDS.4553.
- ethanesulfonate + Reduced FMN + O2 → acetaldehyde + FMN + H2O + H+ + Sulfite in the cytosol. FMNH2-dependent monooxygenase (ethanesulfonate), encoded by g.206609.CDS.694 or g.206609.CDS.4553.
- butanesulfonate + Reduced FMN + O2 → Butanal + FMN + H2O + H+ + Sulfite in the cytosol. FMNH2-dependent monooxygenase (butanesulfonate) (EC 1.14.14.5), encoded by g.206609.CDS.694 or g.206609.CDS.4553.
- Reduced FMN + hexanesulfonate + O2 → FMN + H2O + H+ + hexanal + Sulfite in the cytosol. FMN-dependent monooxygenase (hexanesulfonate), encoded by g.206609.CDS.4553 or g.206609.CDS.694.
- Reduced FMN + O2 + sulfoacetate → FMN + glyoxylate + H2O + H+ + Sulfite in the cytosol. FMNH2-dependent monooxygenase (sulfoacetate), encoded by g.206609.CDS.4553 or g.206609.CDS.694.
- Reduced ferredoxin + NADP+ ⇌ Oxidized ferredoxin + H+ + NADPH in the cytosol. ferredoxin oxidoreductase, encoded by g.206609.CDS.3232 or g.206609.CDS.177.
- Hydrogen [cytosol] + 2 H+ [cytosol] + Ubiquinone-8 [cytosol] → 2 H+ [extracellular space] + Ubiquinol-8 [cytosol]. hydrogenase (ubiquinone-8: 2 protons), encoded by unknown genes and g.206609.CDS.171 and unknown genes.
- H+ + NADH + Ubiquinone-8 → NAD+ + Ubiquinol-8 in the cytosol. NADH dehydrogenase (ubiquinone-8 ), encoded by g.206609.CDS.3023 or g.206609.CDS.787.
- 4.5 H+ [cytosol] + NADH [cytosol] + Ubiquinone-8 [cytosol] → 3.5 H+ [extracellular space] + NAD+ [cytosol] + Ubiquinol-8 [cytosol]. NADH dehydrogenase (ubiquinone-8 & 3.5 protons) (EC 1.6.5.3), encoded by g.206609.CDS.839 and g.206609.CDS.673 and g.206609.CDS.49 and g.206609.CDS.257 and g.206609.CDS.668 and g.206609.CDS.193 and g.206609.CDS.327 and g.206609.CDS.379 and g.206609.CDS.852 and g.206609.CDS.528 and g.206609.CDS.274 and g.206609.CDS.718 and g.206609.CDS.274 and g.206609.CDS.679.
- 2-Demethylmenaquinone 8 + H+ + NADH → 2-Demethylmenaquinol 8 + NAD+ in the cytosol. NADH dehydrogenase (demethylmenaquinone-8 & 0 protons), encoded by g.206609.CDS.3023 or g.206609.CDS.787.
- 5 H+ + 3 NADH + Nitrite → 2 H2O + 3 NAD+ + Ammonium in the cytosol. nitrite Reductase (NADH) (EC 1.7.1.15, 1.7.1.4), encoded by g.206609.CDS.4456 and g.206609.CDS.4544 and g.206609.CDS.4480.
- 5 H+ + 3 NADPH + Nitrite → 2 H2O + 3 NADP+ + Ammonium in the cytosol. Nitrite reductase (NADP) (EC 1.7.1.4), encoded by g.206609.CDS.4544 or g.206609.CDS.4456.
- 2 H+ [cytosol] + Menaquinol 8 [cytosol] + 0.5 O2 [cytosol] → H2O [cytosol] + 2 H+ [extracellular space] + Menaquinone 8 [cytosol]. cytochrome oxidase bd (menaquinol-8: 2 protons), encoded by g.206609.CDS.870 or (g.206609.CDS.1913 or g.206609.CDS.3401) or g.206609.CDS.171 or g.206609.CDS.723 or (g.206609.CDS.1098 or g.206609.CDS.3862) or g.206609.CDS.92 or g.206609.CDS.2848 or (g.206609.CDS.2983 or g.206609.CDS.1149) or (g.206609.CDS.3697 or g.206609.CDS.1705).
- H+ + Menaquinone 8 + NADH → Menaquinol 8 + NAD+ in the cytosol. NADH dehydrogenase (menaquinone-8 & 0 protons), encoded by g.206609.CDS.3023 or g.206609.CDS.787.
- 0.0030965 10-Formyltetrahydrofolate + 0.0030965 2-Demethylmenaquinone 8 + 0.0030965 5-Methyltetrahydrofolate + 0.0030965 acyl carrier protein + 0.025011 Peptidoglycan polymer (n subunits) + 0.0030965 Adenosylcobalamin + 0.42793 L-alanine + 0.0030965 S-Adenosyl-L-methionine + 0.2467 L-argininium(1+) + 0.20083 L-asparagine + 0.20083 L-aspartate(1-) + 40.1102 ATP + 0.0030965 calcium(2+) + 0.0030965 Chloride + 0.010648 cardiolipin (tetraoctadecanoyl, n-C18:0) + 0.010648 cardiolipin (14-methyl-hexadecanoyl, anteiso-C17) + 0.010648 cardiolipin (15-methyl-hexadecanoyl, iso-C17) + 0.0030965 CoA + 0.0030965 Co2+ + 0.025011 core oligosaccharide lipid A + 0.084104 CTP + 0.0030965 Cu2+ + 0.076146 L-cysteine + 0.010807 dATP + 0.021229 dCTP + 0.021229 dGTP + DNA replication + 0.010807 dTTP + 0.0030965 FAD + 0.0030965 Fe2+ + 0.0030965 Fe3+ + 0.21909 L-glutamine + 0.21909 L-glutamate(1-) + 0.50987 Glycine + 0.0030965 Reduced glutathione + 0.13541 GTP + 35.5403 H2O + 0.079264 L-histidine + 0.2418 L-isoleucine + 0.0030965 potassium + 0.37539 L-leucine + 0.28544 L-lysinium(1+) + 0.1278 L-methionine + 0.0030965 magnesium + 0.0030965 Mn2+ + 0.0030965 Menaquinone 8 + 0.0030965 NAD+ + 0.0030965 NADP+ + 0.010648 phosphatidylethanolamine (dioctadecanoyl, n-C18:0) + 0.010648 Phosphatidylethanolamine (14-methyl-hexadecanoyl, anteiso-C17) + 0.010648 Phosphatidylethanolamine (15-methyl-hexadecanoyl, iso-C17) + 0.010648 Phosphatidylglycerol (dioctadecanoyl, n-C18:0) + 0.010648 Phosphatidylglycerol (14-methyl-hexadecanoyl, anteiso-C17) + 0.010648 Phosphatidylglycerol (15-methyl-hexadecanoyl, iso-C17) + 0.15452 L-phenylalanine + 0.0030965 Protoheme + 0.18435 L-proline + Protein biosynthesis + 0.0030965 Putrescine + 0.0030965 Pyridoxal 5-phosphate + 0.0030965 Ubiquinone-8 + 0.0030965 Riboflavin + RNA transcription + 0.17946 L-serine + 0.0030965 Siroheme + 0.0030965 sulfate + 0.0030965 Spermidine + 0.0030965 5,6,7,8-Tetrahydrofolate + 0.0030965 Thiamine diphosphate + 0.21107 L-threonine + 0.047202 L-tryptophan + 0.12068 L-tyrosine + 0.025011 Undecaprenyl diphosphate + 0.090832 UTP + 0.35223 L-valine + 0.0030965 Zinc → 0.025011 Peptidoglycan polymer (n-1 subunits) + 40 ADP + 0.0030965 apoprotein + Produced biomass + 0.0030965 Cobinamide + 0.0030965 5,6-Dimethylbenzimidazole + 40 H+ + 39.9969 phosphate + 0.48459 Diphosphate in the cytosol. biomass477, no gene assigned.